One subsystem of Path2Models BMID000000142590, a genome-scale metabolic model of Corynebacterium pseudotuberculosis 31: 6 reactions and 5 genes.
The model assigns no subsystems; reactions are grouped by the KEGG pathway of their KEGG reaction, so a group may be only a fragment of its pathway. Arrows are two-way because the pipeline did not curate directions.

reaction | equation | compartment | EC | gene rule | PMID
L-Phenylalanine:2-oxoglutarate aminotransferase | 2-oxoglutarate + L-phenylalanine <-> keto-phenylpyruvate + L-glutamate | intracellular | 2.6.1.1, 2.6.1.24, 2.6.1.42, 2.6.1.5, 2.6.1.57, 2.6.1.58, 2.6.1.60, 2.6.1.7, 2.6.1.9 | Cp31_0134 or Cp31_1378 or Cp31_1488 | -
L-phenylalanine:NAD+ oxidoreductase (deaminating) | H2O + NAD(+) + L-phenylalanine <-> H(+) + NADH(2-) + NH4(+) + keto-phenylpyruvate | intracellular | 1.4.1.20, 1.4.1.9 | Cp31_0134 or Cp31_1378 or Cp31_1488 | -
L-Phenylalanine:oxygen oxidoreductase (deaminating) | H2O + dioxygen + L-phenylalanine <-> NH4(+) + keto-phenylpyruvate + hydrogen peroxide | intracellular | 1.4.3.2 | Cp31_0134 or Cp31_1378 or Cp31_1488 | -
L-phenylalanine:pyruvate aminotransferase | pyruvate + L-phenylalanine <-> keto-phenylpyruvate + L-alanine zwitterion | intracellular | 2.6.1.58 | Cp31_0134 or Cp31_1378 or Cp31_1488 | -
N-Benzoylglycine amidohydrolase | benzoate + glycine <-> N-benzoylglycine + H2O | intracellular | 3.5.1.32 | Cp31_1363 | -
(3S)-3-hydroxyacyl-CoA hydro-lyase | H2O + 2,3-didehydroadipoyl-CoA <-> 3-hydroxyadipyl-CoA | intracellular | 4.2.1.17 | Cp31_0617 | -

Subsystem: Phenylalanine metabolism